Path2Models BMID000000141570: Biosynthesis of ansamycins
Organism: Methylobacterium nodulans (strain ORS2060 / LMG 21967)
1 reaction and 6 genes.
The model assigns no subsystems; reactions are grouped by the KEGG pathway of their KEGG reaction, so a group may be only a fragment of its pathway. Arrows are two-way because the pipeline did not curate directions.

1. sedoheptulose-7-phosphate:D-glyceraldehyde-3-phosphate glycolaldehydetransferase (MNXR60191_i), EC 2.2.1.-, 2.2.1.1
   sedoheptulose 7-phosphate(2-) + 1-deoxy-1-imino-D-erythrose 4-phosphate <-> 3-amino-3-deoxy-D-fructose 6-phosphate + D-ribose 5-phosphate  (intracellular)
   Genes: Mnod_2874 or Mnod_4382 or Mnod_4383 or Mnod_4387 or Mnod_5659 or Mnod_5660

Genes: Mnod_2874, Mnod_4382, Mnod_4383, Mnod_4387, Mnod_5659, Mnod_5660